One subsystem of bsubtilis (hollowjellyfish0405/GEM-Analysis-gapseq-AlphaGEM-Zebrafish), a genome-scale metabolic model of an organism or community that the file does not name: 10 reactions and 46 genes.

reaction | equation | compartment | EC | gene rule | PMID
ATP phosphohydrolase (protein-secreting) | H2O + ATP -> Phosphate + H+ + ADP | cytosol | 7.1.2.2, 3.6.3.14 | ((sp_C0SP98_C0SP98 or sp_O05519_O05519 or sp_O06476_O06476 or sp_O06967_O06967 or sp_O07549_O07549 or sp_O07550_O07550 or sp_O31502_O31502 or sp_O31658_O31658 or sp_O31707_O31707 or sp_O31708_O31708 or sp_O31716_O31716 or sp_O32151_O32151 or sp_O34512_O34512 or sp_P23445_P23445 or sp_P24136_P24136 or sp_P24137_P24137 or sp_P26905_P26905 or sp_P36947_P36947 or sp_P42064_P42064 or sp_P42954_P42954 or sp_P45861_P45861 or sp_P54537_P54537 or sp_P54718_P54718 or sp_P54954_P54954 or sp_P68579_P68579 or sp_P71021_P71021 or sp_P80866_P80866 or sp_P94440_P94440 or sp_Q45460_Q45460) and (sp_O32081_O32081 or sp_P37808_P37808) and sp_P37809_P37809 and sp_P37810_P37810 and sp_P37812_P37812 and (sp_P46341_P46341 or sp_P46342_P46342) and (sp_P54719_P54719 or sp_P71082_P71082 or sp_P94367_P94367) and sp_P94366_P94366) or sp_O35013_O35013 or sp_Q796Z1_Q796Z1 | -
UDP-N-acetyl-D-glucosamine 2-epimerase | H2O + UDP-N-acetylglucosamine -> UDP + N-Acetyl-D-mannosamine | cytosol | 5.1.3.14 | sp_P39131_P39131 | -
UDP-N-acetyl-D-glucosamine 2-epimerase | UDP-N-acetylglucosamine <-> UDP-N-acetyl-D-mannosamine | cytosol | 5.1.3.14 | sp_P39131_P39131 | -
N-acetyl-D-mannosamine N-acetylmannosaminohydrolase | H2O + UDP-N-acetyl-D-mannosamine -> UDP + N-Acetyl-D-mannosamine | cytosol | 5.1.3.14 | sp_P39131_P39131 | -
UDP-N-acetyl-D-mannosamine:N-acetyl-beta-D-glucosaminyldiphosphoundecaprenol beta-1,4-N-acetylmannosaminyltransferase | UDP-N-acetyl-D-mannosamine + Undecaprenyl diphospho N-acetyl-glucosamine <-> UDP + N-Acetyl-beta-D-mannosaminyl-1,4-N-acetyl-D- glucosaminyldiphosphoundecaprenol | cytosol | 2.4.1.187 | sp_P27620_P27620 | -
CTP:sn-glycerol-3-phosphate cytidylyltransferase | CTP + Glycerol-3-phosphate <-> PPi + CDPglycerol | cytosol | 2.7.7.39 | sp_P27623_P27623 | -
Teichoic acid (unsubstituted) export | Prenol-45n teichoic acid + Peptidoglycan polymer (n-1 subunits) <-> H+ + Undecaprenylphosphate + glycerol teichoic acid (n=45), linked, unsubstituted | cytosol | 7.5.2.4, 3.6.3.40 | sp_P42954_P42954 | -
UDP-N-acetyl-D-glucosamine:undecaprenyl-phosphate N-acetyl-D-glucosamine phosphotransferase | UDP-N-acetylglucosamine + Undecaprenylphosphate <-> UMP + Undecaprenyl diphospho N-acetyl-glucosamine | cytosol | 2.7.8.33 | sp_O34753_O34753 | -
Teichoic acid (glucose substituted) export | Prenol-45n teichoic acid-glucose substituted + Peptidoglycan polymer (n-1 subunits) <-> H+ + Undecaprenylphosphate + glycerol teichoic acid (n=45), linked, glucose substituted | cytosol | 7.5.2.4, 3.6.3.40 | sp_P42954_P42954 | -
Teichoic acid (D-alanine substituted) export | Peptidoglycan polymer (n-1 subunits) + Prenol-45n teichoic acid-alanine substituted <-> H+ + Undecaprenylphosphate + glycerol teichoic acid (n=45), linked, D-ala substituted | cytosol | 7.5.2.4, 3.6.3.40 | sp_P42954_P42954 | -

Genes: sp_C0SP98_C0SP98, sp_O05519_O05519, sp_O06476_O06476, sp_O06967_O06967, sp_O07549_O07549, sp_O07550_O07550, sp_O31502_O31502, sp_O31658_O31658, sp_O31707_O31707, sp_O31708_O31708, sp_O31716_O31716, sp_O32151_O32151, sp_O34512_O34512, sp_P23445_P23445, sp_P24136_P24136, sp_P24137_P24137, sp_P26905_P26905, sp_P36947_P36947, sp_P42064_P42064, sp_P42954_P42954, sp_P45861_P45861, sp_P54537_P54537, sp_P54718_P54718, sp_P54954_P54954, sp_P68579_P68579, sp_P71021_P71021, sp_P80866_P80866, sp_P94440_P94440, sp_Q45460_Q45460, sp_O32081_O32081, sp_P37808_P37808, sp_P37809_P37809, sp_P37810_P37810, sp_P37812_P37812, sp_P46341_P46341, sp_P46342_P46342, sp_P54719_P54719, sp_P71082_P71082, sp_P94367_P94367, sp_P94366_P94366, sp_O35013_O35013, sp_Q796Z1_Q796Z1, sp_P39131_P39131, sp_P27623_P27623, sp_P27620_P27620, sp_O34753_O34753

Subsystem: poly(3-O-beta-D-glucopyranosyl-N-acetylgalactosamine 1-phosphate) wall teichoic acid biosynthesis